One subsystem of Lucifera_butyrica_MS2 (morganerobert/Lucifera-Butyrica-GEM), a genome-scale metabolic model of an organism or community that the file does not name: 9 reactions.
The model file names no subsystems; reactions are grouped by the subsystem or pathway that their identifiers have in BiGG, VMH, KEGG or MetaCyc, so a group may be only a fragment of its pathway.

- Pyruvate [extracellular space] + H+ [extracellular space] <=> Pyruvate [cytosol] + H+ [cytosol]. pyruvate reversible transport via proton symport, no gene assigned.
- Formate [extracellular space] + H+ [extracellular space] <=> Formate [cytosol] + H+ [cytosol]. formate transport in via proton symport, no gene assigned.
- CO2 [extracellular space] <=> CO2 [cytosol]. CO2 transporter via diffusion, no gene assigned.
- Acetaldehyde [cytosol] <=> Acetaldehyde [extracellular space]. acetaldehyde transport via diffusion (extracellular to periplasm), no gene assigned.
- H+ [extracellular space] + L-Threonine [extracellular space] => H+ [cytosol] + L-Threonine [cytosol]. THRt2, no gene assigned.
- L-Aspartate [extracellular space] + H+ [extracellular space] => L-Aspartate [cytosol] + H+ [cytosol]. Aspartate-H+ symport, no gene assigned.
- H2O [cytosol] + ATP [cytosol] + L-Lysine [extracellular space] => ADP [cytosol] + Phosphate [cytosol] + L-Lysine [cytosol] + H+ [cytosol]. ATP phosphohydrolase (polar-amino-acid-importing) (EC 3.6.3.21), no gene assigned.
- H+ [extracellular space] + L-Histidine [extracellular space] => H+ [cytosol] + L-Histidine [cytosol]. HISt2, no gene assigned.
- L-Phenylalanine [extracellular space] + H+ [extracellular space] => L-Phenylalanine [cytosol] + H+ [cytosol]. PHEt6 (EC 2.A.3.1.-), no gene assigned.

Subsystem: Transport, Inner Membrane